Path2Models BMID000000142069: Cysteine and methionine metabolism
Organism: Mycobacterium indicus pranii MTCC 9506
24 reactions and 23 genes.
The model assigns no subsystems; reactions are grouped by the KEGG pathway of their KEGG reaction, so a group may be only a fragment of its pathway. Arrows are two-way because the pipeline did not curate directions.

- H2O + L-cystathionine dizwitterion ⇌ homocysteine zwitterion + L-serine in the intracellular. L-serine hydro-lyase (adding homocysteine; L-cystathionine-forming) (EC 4.2.1.22), encoded by MIP_01784.
- O-succinyl-L-homoserinate(1-) + hydrogen sulfide ⇌ homocysteine zwitterion + succinate(2-) in the intracellular. O4-succinyl-L-homoserine:hydrogen sulfide S-(3-amino-3-carboxypropyl)transferase (EC 2.5.1.-, 2.5.1.48, 4.2.99.9), encoded by MIP_07087.
- L-methionine zwitterion + (6S)-5,6,7,8-tetrahydrofolate ⇌ homocysteine zwitterion + 5-methyltetrahydrofolate(2-) in the intracellular. 5-Methyltetrahydrofolate:L-homocysteine S-methyltransferase (EC 2.1.1.13, 2.1.1.14), encoded by MIP_03288 or MIP_01869 or MIP_02507.
- H2O + L-cystathionine dizwitterion ⇌ homocysteine zwitterion + NH4(+) + pyruvate in the intracellular. L-cystathionine L-homocysteine-lyase (deaminating; pyruvate-forming) (EC 4.4.1.8), encoded by MIP_02961.
- homocysteine zwitterion + 5-methyltetrahydropteroyltri-L-glutamate(4-) ⇌ tetrahydropteroyltri-L-glutamate(4-) + L-methionine zwitterion in the intracellular. 5-Methyltetrahydropteroyltri-L-glutamate:L-homocysteine S-methyltransferase (EC 2.1.1.14), encoded by MIP_01869 or MIP_02507 or MIP_03288.
- H2O + ATP + L-methionine zwitterion ⇌ diphosphate(3-) + S-adenosyl-L-methionine + phosphate in the intracellular. ATP:L-methionine S-adenosyltransferase (EC 2.5.1.6), encoded by MIP_04843.
- H(+) + S-adenosyl-L-homocysteine + L-methionine zwitterion ⇌ homocysteine zwitterion + S-adenosyl-L-methionine in the intracellular. S-Adenosyl-L-methionine:L-homocysteine S-methyltransferase (EC 2.1.1.-, 2.1.1.10), encoded by MIP_02507 or MIP_01869 or MIP_03288.
- S-adenosyl-L-homocysteine + H2O ⇌ homocysteine zwitterion + adenosine in the intracellular. S-Adenosyl-L-homocysteine hydrolase (EC 3.3.1.1), encoded by MIP_06132.
- O-acetyl-L-homoserine zwitterion + hydrogen sulfide ⇌ homocysteine zwitterion + acetate in the intracellular. O-acetyl-L-homoserine:hydrogen sulfide S-(3-amino-3-carboxypropyl)transferase (EC 2.5.1.49, 4.2.99.10, 4.2.99.8), encoded by MIP_06296.
- acetate + L-cysteine zwitterion ⇌ O-acetyl-L-serine zwitterion + hydrogen sulfide in the intracellular. O3-acetyl-L-serine:hydrogen-sulfide 2-amino-2-carboxyethyltransferase (EC 2.5.1.47, 2.5.1.49, 2.5.1.65, 4.2.99.8), encoded by MIP_00781 or MIP_02862 or MIP_04157 or MIP_04205.
- CoA + O-acetyl-L-serine zwitterion ⇌ acetyl-CoA(4-) + L-serine in the intracellular. acetyl-CoA:L-serine O-acetyltransferase (EC 2.3.1.30), encoded by MIP_02861.
- CoA + O-acetyl-L-homoserine zwitterion ⇌ acetyl-CoA(4-) + L-homoserine zwitterion in the intracellular. Acetyl-CoA:L-homoserine O-acetyltransferase (EC 2.3.1.31), encoded by MIP_06299.
- H(+) + NADH(2-) + L-aspartate 4-semialdehyde ⇌ L-homoserine zwitterion + NAD(+) in the intracellular. L-Homoserine:NAD+ oxidoreductase (EC 1.1.1.3), encoded by MIP_02163.
- H(+) + L-aspartate 4-semialdehyde + NADPH ⇌ L-homoserine zwitterion + NADP(+) in the intracellular. L-homoserine:NADP+ oxidoreductase (EC 1.1.1.3), encoded by MIP_02163.
- H(+) + 4-phosphonato-L-aspartic acid(2-) + NADPH ⇌ L-aspartate 4-semialdehyde + NADP(+) + phosphate in the intracellular. L-Aspartate-4-semialdehyde:NADP+ oxidoreductase (phosphorylating) (EC 1.2.1.11), encoded by MIP_00727.
- H2O + L-cysteine zwitterion ⇌ H(+) + NH4(+) + pyruvate + hydrogen sulfide in the intracellular. L-Cysteine hydrogen-sulfide-lyase (deaminating; pyruvate-forming) (EC 4.1.99.1, 4.4.1.1, 4.4.1.8), encoded by MIP_02961.
- H2O + L-cystine zwitterion ⇌ NH4(+) + pyruvate + 3-disulfanyl-L-alanine zwitterion in the intracellular. L-Cystine L-Cysteine-lyase (deaminating) (EC 4.4.1.1, 4.4.1.8), encoded by MIP_02961.
- pyruvate + trioxidosulfanidosulfate(1-) ⇌ 3-mercaptopyruvate + HSO(3)(-) in the intracellular. 3-Mercaptopyruvate:cyanide sulfurtransferase (EC 2.8.1.2), encoded by MIP_01168 or MIP_02988 or MIP_06204.
- H(+) + thioredoxin + trioxidosulfanidosulfate(1-) + O-acetyl-L-homoserine zwitterion ⇌ homocysteine zwitterion + thioredoxin disulfide + acetate + HSO(3)(-) in the intracellular. O-acetyl-L-homoserine acetate-lyase (L-homocysteine forming) (EC 2.5.1.49), encoded by MIP_06296.
- homocysteine zwitterion + betaine ⇌ N,N-dimethylglycine zwitterion + L-methionine zwitterion in the intracellular. Trimethylaminoacetate:L-homosysteine S-methyltransferase (EC 2.1.1.5), encoded by MIP_01869 or MIP_02507 or MIP_03288.
- ATP + L-aspartate(1-) ⇌ 4-phosphonato-L-aspartic acid(2-) + ADP in the intracellular. ATP:L-aspartate 4-phosphotransferase (EC 2.7.2.4), encoded by MIP_00724.
- adenine + S-methyl-5-thio-alpha-D-ribose 1-phosphate(2-) ⇌ 5'-S-methyl-5'-thioadenosine + phosphate in the intracellular. S-methyl-5'-thioadenosine:phosphate S-methyl-5-thio-alpha-D-ribosyl-transferase (EC 2.4.2.28), encoded by MIP_06834.
- H(+) + spermidine(3+) + 5'-S-methyl-5'-thioadenosine ⇌ putrescine + S-adenosylmethioninaminium in the intracellular. S-adenosylmethioninamine:putrescine 3-aminopropyltransferase (EC 2.5.1.16), encoded by MIP_04989.
- H(+) + 5'-S-methyl-5'-thioadenosine + spermine(4+) ⇌ spermidine(3+) + S-adenosylmethioninaminium in the intracellular. S-adenosylmethioninamine:spermidine 3-aminopropyltransferase (EC 2.5.1.16, 2.5.1.22), encoded by MIP_04989.

Genes: MIP_01784, MIP_00724, MIP_00727, MIP_02163, MIP_07087, MIP_06834, MIP_04989, MIP_03288, MIP_01869, MIP_02507, MIP_02961, MIP_04843, MIP_06132, MIP_00781, MIP_02862, MIP_04157, MIP_04205, MIP_02861, MIP_01168, MIP_02988, MIP_06204, MIP_06299, MIP_06296